Pathway: Sulfur cycle - Paenibacillus sp. FSL R7-0273
KEGG pathway paea01320
Organism: Paenibacillus sp. FSL R7-0273 (Prokaryotes > Bacteria > Bacilli > Paenibacillus)
Genes are placed on KEGG's reference pathway by orthology. The organism may not use every step.
Class: Pathway map

Assimilatory sulfate reduction, sulfate => H2S (module M00176, complete in this genome):
1) Sulfate => Adenylyl sulfate. ATP + Sulfate <=> Diphosphate + Adenylyl sulfate (R00529, EC 2.7.7.4). Catalysed by sulfate adenylyltransferase: sat (R70723_29450).
2) Adenylyl sulfate => 3'-Phosphoadenylyl sulfate. ATP + Adenylyl sulfate <=> ADP + 3'-Phosphoadenylyl sulfate (R00509, EC 2.7.1.25). Catalysed by adenylylsulfate kinase: R70723_05060.
3) 3'-Phosphoadenylyl sulfate => Sulfite. Thioredoxin + 3'-Phosphoadenylyl sulfate <=> Thioredoxin disulfide + Sulfite + Adenosine 3',5'-bisphosphate (R02021, EC 1.8.4.8). Catalysed by phosphoadenosine phosphosulfate reductase: R70723_29455.
4) Sulfite => Hydrogen sulfide. Hydrogen sulfide + 3 NADP+ + 3 H2O <=> Sulfite + 3 NADPH + 3 H+ (R00858, EC 1.8.1.2). Catalysed by sulfite reductase (NADPH) flavoprotein alpha-component: R70723_20645; sulfite reductase (NADPH) hemoprotein beta-component: R70723_20640.

Further reactions:
* Hydrogen sulfide => L-Cysteine. O-Acetyl-L-serine + Hydrogen sulfide <=> L-Cysteine + Acetate (R00897, EC 2.5.1.47). Catalysed by cysteine synthase: R70723_00330, R70723_13015.

Modules complete in this genome:
* Cysteine biosynthesis, serine => cysteine (M00021)
* Assimilatory sulfate reduction, sulfate => H2S (M00176)
